Lipids in an organism or community that the file does not name
Subsystem of Ponti (uditakankananonononono/mega27-02-virtual-cell), a genome-scale metabolic model of an organism or community that the file does not name. It holds 11 reactions and 10 genes.
The model file names no subsystems; reactions are grouped by the subsystem or pathway that their identifiers have in BiGG, VMH, KEGG or MetaCyc, so a group may be only a fragment of its pathway.

reaction | equation | compartment | EC | gene rule | PMID
Acetyl CoA C acyltransferase  decanoyl CoA | Acetyl-CoA + Decanoyl CoA ⇌ 3-Oxododecanoyl-CoA + CoA | cytosol | 2.3.1.16 | CA264_15045 | -
Acetyl CoA C acyltransferase  dodecanoyl CoA | Acetyl-CoA + Dodecanoyl CoA n C120CoA ⇌ 3-Oxotetradecanoyl-CoA + CoA | cytosol | - | CA264_15045 | -
Acyl CoA dehydrogenase  2 methylbutnoyl CoA | 2 2-Methylbutanoyl-CoA + O2 → 2 Trans-2-Methylbut-2-enoyl-CoA + 2 H2O | cytosol | 1.3.99.2 | CA264_15035 or CA264_19045 | -
Acyl CoA dehydrogenase  decanoyl CoA | Decanoyl CoA + NAD+ ⇌ Trans-Dec-2-enoyl-CoA + H+ + NADH | cytosol | 1.3.99.3 | CA264_17640 or CA264_19045 | -
Acyl CoA dehydrogenase  dodecanoyl CoA | Dodecanoyl CoA n C120CoA + NAD+ ⇌ H+ + NADH + Trans Dodec 2 enoyl CoA | cytosol | - | CA264_17640 or CA264_19045 | -
3 hydroxyacyl CoA dehydratase  3 hydroxydodecanoyl CoA | (S)-3-Hydroxydodecanoyl-CoA ⇌ H2O + Trans Dodec 2 enoyl CoA | cytosol | 4.2.1.17, 4.2.1.74 | - | -
Acyl-CoA dehydrogenase (hexadecanoyl-CoA) | NAD+ + Palmitoyl-CoA (n-C16:0CoA) ⇌ H+ + Trans-Hexadec-2-enoyl-CoA + NADH | cytosol | - | CA264_17640 or CA264_19045 | -
3 hydroxyacyl CoA dehydrogenase  acetoacetyl CoA | Acetoacetyl-CoA + H+ + NADH ⇌ S 3 Hydroxybutyryl CoA + NAD+ | cytosol | 1.1.1.35 | CA264_06590 or CA264_15050 | -
3 hydroxyacyl CoA dehydratase  3 hydroxybutanoyl CoA | S 3 Hydroxybutyryl CoA ⇌ Crotonoyl-CoA + H2O | cytosol | 4.2.1.150, 4.2.1.17, 4.2.1.55 | - | -
3 hydroxyacyl CoA dehydrogenase | 3-Hydroxy-2-methylpropanoate + NAD+ → H+ + S Methylmalonate semialdehyde + NADH | cytosol | - | CA264_15050 | -
B-ketoacyl synthetase (n-C14:0) | Acetyl-CoA + 17 H+ + 6 Malonyl CoA + 12 NADPH → 6 CO2 + 7 CoA + 5 H2O + 12 NADP+ + Tetradecanoate (n-C14:0) | cytosol | 2.3.1.41 | (CA264_00740 and CA264_02145 and CA264_10775) or (CA264_00740 and CA264_02145 and CA264_03820 and CA264_10775) | -

Genes: CA264_15045, CA264_15035, CA264_19045, CA264_17640, CA264_06590, CA264_15050, CA264_00740, CA264_02145, CA264_10775, CA264_03820